Reactions with no subsystem in Lentilactobacillus buchneri DSM 20057 (part 1 of 2)
Subsystem of Lactobacillus buchneri DSM 20057 (Tjmoutinho/Lactobacillus), a genome-scale metabolic model of Lentilactobacillus buchneri DSM 20057. It holds 282 reactions and 208 genes.

- H2O + N-Acyl-L-aspartate <=> L-Aspartate + Carboxylic acid in the cytosol. N-Acyl-L-aspartate amidohydrolase (EC 3.5.1.15), encoded by 1423728_._3_._peg_._1994.
- H2O + gly-asp-L <=> Glycine + L-Aspartate in the cytosol. aminopeptidase (EC 3.4.13.18), encoded by 1423728_._3_._peg_._827.
- H2O + Gly-Phe <=> Glycine + L-Phenylalanine in the cytosol. Gly-Phe aminopeptidase (EC 3.4.11.2), encoded by 1423728_._3_._peg_._827.
- H2O + L-alanylglycine <=> Glycine + L-Alanine in the cytosol. aminopeptidase (EC 3.4.13.18), encoded by 1423728_._3_._peg_._827.
- H2O + Gly-Tyr <=> Glycine + L-Tyrosine in the cytosol. Gly-Try aminopeptidase (EC 3.4.11.2), encoded by 1423728_._3_._peg_._827.
- H2O + Gly-Gln <=> Glycine + L-Glutamine in the cytosol. aminopeptidase (EC 3.4.13.18), encoded by 1423728_._3_._peg_._827.
- H2O + Gly-Cys <=> Glycine + L-Cysteine in the cytosol. Gly-Cys aminopeptidase (EC 3.4.11.2), encoded by 1423728_._3_._peg_._827.
- H2O + gly-glu-L <=> L-Glutamate + Glycine in the cytosol. methionyl aminopeptidase, encoded by 1423728_._3_._peg_._827.
- ATP + L-Glutamate + 10-Formyltetrahydrofolate => ADP + Phosphate + H+ + 10-Formyl-THF-L-glutamate in the cytosol. 10-Formyltetrahydrofolate:L-glutamate ligase (ADP-forming) (EC 6.3.2.12, 6.3.2.17), encoded by (1423728_._3_._peg_._101 or 1423728_._3_._peg_._380) and (1423728_._3_._peg_._101 or 1423728_._3_._peg_._380).
- H2O + ala-L-glu-L <=> L-Glutamate + L-Alanine in the cytosol. methionyl aminopeptidase, encoded by 1423728_._3_._peg_._827.
- 2-Oxoglutarate + 4-Hydroxy-L-glutamate <=> L-Glutamate + 4-Hydroxy-2-oxoglutarate in the cytosol. 4-Hydroxy-L-glutamate:2-oxoglutarate aminotransferase (EC 2.6.1.23), encoded by 1423728_._3_._peg_._307 or 1423728_._3_._peg_._500 or 1423728_._3_._peg_._77 or 1423728_._3_._peg_._869 or 1423728_._3_._peg_._894.
- ATP + L-Glutamate + H+ <=> ADP + L-Glutamyl 1-phosphate in the cytosol. ATP:L-glutamate 1-phosphotransferase (EC 2.7.2.13), encoded by 1423728_._3_._peg_._1956.
- 41.2914 ATP + 0.00793966 NAD + 0.00793966 NADP + 0.00793966 CoA + 0.00793966 FAD + 0.00793966 Pyridoxal phosphate + 0.00793966 S-Adenosyl-L-methionine + 0.261005 L-Glutamate + 0.00793966 Heme + 0.00793966 Mn2+ + 0.409331 Glycine + 0.00793966 Zn2+ + 0.267561 L-Alanine + 0.0424026 GTP + 0.323695 L-Lysine + 0.148326 L-Aspartate + 0.00793966 GSH + 0.00793966 Sulfate + 0.193398 L-Arginine + 0.0261242 CTP + 0.261005 L-Glutamine + 0.216753 L-Serine + 0.00793966 TPP + 0.00793966 Cu2+ + 0.113498 L-Methionine + 0.0282247 UTP + 0.00793966 Ca2+ + 0.0544956 L-Tryptophan + 0.176189 L-Phenylalanine + 41.257 H+ + 0.11104 L-Tyrosine + 0.056954 L-Cysteine + 0.00793966 Tetrahydrofolate + 0.00793966 Cl- + 0.34746 L-Leucine + 0.0149398 dATP + 0.00793966 Putrescine + 0.0819482 L-Histidine + 0.161028 L-Proline + 0.148326 L-Asparagine + 0.00793966 Co2+ + 0.307716 L-Valine + 0.186842 L-Threonine + 0.00793966 Calomide + 0.00793966 10-Formyltetrahydrofolate + 0.00793966 K+ + 0.00793966 Riboflavin + 0.0119352 dGTP + 0.00793966 Mg + 0.00793966 Spermidine + 0.270429 L-Isoleucine + 0.00793966 5-Methyltetrahydrofolate + 0.0119352 dCTP + 0.0149398 TTP + 0.00793966 Siroheme + 0.00180606 Bactoprenyl diphosphate + 0.00793966 Fe2+ + 0.00793966 fe3 + 0.00180606 tcam + 0.00793966 ACP + 0.00793966 2-Demethylmenaquinone 8 + 0.00793966 Menaquinone 8 + 0.00858713 phosphatidylethanolamine dioctadecanoyl + 0.00858713 Phosphatidylglycerol dioctadecanoyl + 0.00793966 Ubiquinone-8 + 0.00180606 Peptidoglycan polymer (n subunits) + 0.00180606 glycerol teichoic acid (n=45), linked, unsubstituted + 0.00180606 glycerol teichoic acid (n=45), linked, D-ala substituted + 0.00180606 glycerol teichoic acid (n=45), linked, glucose substituted + 0.00858713 Diisoheptadecanoylphosphatidylethanolamine + 0.00858713 Dianteisoheptadecanoylphosphatidylethanolamine + 0.00858713 Diisoheptadecanoylphosphatidylglycerol + 0.00858713 Dianteisoheptadecanoylphosphatidylglycerol + 0.00180606 Stearoyllipoteichoic acid (n=24), linked, unsubstituted + 0.00180606 Isoheptadecanoyllipoteichoic acid (n=24), linked, unsubstituted + 0.00180606 Anteisoheptadecanoyllipoteichoic acid (n=24), linked, unsubstituted + 0.00180606 Stearoyllipoteichoic acid (n=24), linked, glucose substituted + 0.00180606 Isoheptadecanoyllipoteichoic acid (n=24), linked, glucose substituted + 0.00180606 Anteisoheptadecanoyllipoteichoic acid (n=24), linked, glucose substituted + 0.00180606 Stearoyllipoteichoic acid (n=24), linked, N-acetyl-D-glucosamine + 0.00180606 Isoheptadecanoyllipoteichoic acid (n=24), linked, N-acetyl-D-glucosamine + 0.00180606 Anteisoheptadecanoyllipoteichoic acid (n=24), linked, N-acetyl-D-glucosamine + 0.00180606 Stearoyllipoteichoic acid (n=24), linked, D-alanine substituted + 0.00180606 Isoheptadecanoyllipoteichoic acid (n=24), linked, D-alanine substituted + 0.00180606 Anteisoheptadecanoyllipoteichoic acid (n=24), linked, D-alanine substituted + 0.00858713 Stearoylcardiolipin (B. subtilis) + 0.00858713 Isoheptadecanoylcardiolipin (B. subtilis) + 0.00858713 Anteisoheptadecanoylcardiolipin (B. subtilis) + Protein biosynthesis + DNA replication + RNA transcription => 45.354 H2O + 41.257 ADP + 41.2491 Phosphate + 0.184896 PPi + 0.00793966 Dimethylbenzimidazole + 0.00793966 Cobinamide + Biomass + 0.00793966 apo-ACP + 0.00722423 Peptidoglycan polymer (n-1 subunits) in the cytosol. GramPositiveBiomass auto biomass, no gene assigned.
- Prenol-45n teichoic acid-glucose substituted + Peptidoglycan polymer (n-1 subunits) <=> H+ + Undecaprenylphosphate + glycerol teichoic acid (n=45), linked, glucose substituted in the cytosol. Teichoic acid (glucose substituted) export (EC 3.6.3.40), encoded by 1423728_._3_._peg_._13 and 1423728_._3_._peg_._1981.
- Prenol-45n teichoic acid + Peptidoglycan polymer (n-1 subunits) <=> H+ + Undecaprenylphosphate + glycerol teichoic acid (n=45), linked, unsubstituted in the cytosol. Teichoic acid (unsubstituted) export (EC 3.6.3.40), encoded by 1423728_._3_._peg_._13 and 1423728_._3_._peg_._1981.
- Prenol-45n teichoic acid-alanine substituted + Peptidoglycan polymer (n-1 subunits) <=> H+ + Undecaprenylphosphate + glycerol teichoic acid (n=45), linked, D-ala substituted in the cytosol. Teichoic acid (D-alanine substituted) export (EC 3.6.3.40), encoded by 1423728_._3_._peg_._13 and 1423728_._3_._peg_._1981.
- Undecaprenyl-diphospho-N-acetylmuramoyl--N-acetylglucosamine-L-ala-D-glu-meso-2-6-diaminopimeloyl-D-ala-D-ala + Peptidoglycan polymer (n-1 subunits) <=> Bactoprenyl diphosphate + Peptidoglycan polymer (n subunits) in the cytosol. Peptidoglycan subunit synthesis, encoded by 1423728_._3_._peg_._2210 or 1423728_._3_._peg_._80.
- H2O + ala-L-Thr-L <=> L-Alanine + L-Threonine in the cytosol. methionyl aminopeptidase, encoded by 1423728_._3_._peg_._827.
- H2O + Ala-Gln <=> L-Alanine + L-Glutamine in the cytosol. aminopeptidase (EC 3.4.13.18), encoded by 1423728_._3_._peg_._827.
- H2O + ala-L-asp-L <=> L-Alanine + L-Aspartate in the cytosol. aminopeptidase (EC 3.4.13.18), encoded by 1423728_._3_._peg_._827.
- H2O + Ala-His <=> L-Alanine + L-Histidine in the cytosol. aminopeptidase (EC 3.4.13.18), encoded by 1423728_._3_._peg_._827.
- H2O + H+ + met-L-ala-L <=> L-Alanine + L-Methionine in the cytosol. methionyl aminopeptidase, encoded by 1423728_._3_._peg_._827.
- H2O + Gly-Met <=> Glycine + L-Methionine in the cytosol. aminopeptidase (EC 3.4.13.18), encoded by 1423728_._3_._peg_._827.
- H2O + Gly-Leu <=> Glycine + L-Leucine in the cytosol. Gly-Leu aminopeptidase (EC 3.4.11.2), encoded by 1423728_._3_._peg_._827.
- H2O + Glycodeoxycholate <=> Glycine + Deoxycholate in the cytosol. Glycodeoxycholate amidohydrolase (EC 3.5.1.24), encoded by 1423728_._3_._peg_._1679 or 1423728_._3_._peg_._576 or 1423728_._3_._peg_._8.
- H2O + gly-asn-L <=> Glycine + L-Asparagine in the cytosol. methionyl aminopeptidase, encoded by 1423728_._3_._peg_._827.
- H2O + Taurodeoxycholate <=> Taurine + Deoxycholate in the cytosol. Taurodeoxycholate amidohydrolase (EC 3.5.1.24), encoded by 1423728_._3_._peg_._1679 or 1423728_._3_._peg_._576 or 1423728_._3_._peg_._8.
- H2O + 2 NAD + L-Histidinol <=> 2 NADH + 3 H+ + L-Histidine in the cytosol. L-Histidinol:NAD+ oxidoreductase (EC 1.1.1.23), encoded by 1423728_._3_._peg_._907.
- ATP + L-Tyrosine + L-Cysteine + 1-deoxy-D-xylulose5-phosphate => H2O + CO2 + PPi + AMP + L-Alanine + 2 H+ + 4-Methyl-5--2-phosphoethyl-thiazole + 4-Hydroxy-benzylalcohol in the cytosol. thiazole phosphate synthesis, encoded by 1423728_._3_._peg_._1267.
- Succinate + H+ + Cystathionine <=> L-Cysteine + O-Succinyl-L-homoserine in the cytosol. O-Succinyl-L-homoserine succinate-lyase (adding cysteine) (EC 2.5.1.48), encoded by 1423728_._3_._peg_._913.
- H2O + O-Acylcarnitine <=> Carboxylic acid + H+ + Carnitine in the cytosol. O-Acylcarnitine acylhydrolase (EC 3.1.1.28), encoded by 1423728_._3_._peg_._857.
- H2O + Amide <=> NH3 + Carboxylic acid in the cytosol. rxn07056 (EC 3.5.1.1, 3.5.1.12, 3.5.1.19), encoded by 1423728_._3_._peg_._696.
- 24 CDPglycerol + Diglucosyl-1,2 diisohexadecanoylglycerol <=> 24 CMP + 24 H+ + Isohexadecanoyllipoteichoic acid (n=24), linked, unsubstituted in the cytosol. isohexadecanoyl-lipoteichoic acid synthesis (n=24), linked, unsubstituted (EC 2.7.8.12), encoded by 1423728_._3_._peg_._14.
- 24 ATP + 24 D-Alanine + Isohexadecanoyllipoteichoic acid (n=24), linked, unsubstituted => 24 PPi + 24 AMP + 48 H+ + Isohexadecanoyllipoteichoic acid (n=24), linked, D-alanine substituted in the cytosol. isohexadecanoyl-lipoteichoic acid synthesis (n=24), unlinked, D-alanine substituted, encoded by 1423728_._3_._peg_._1346.
- NAD + (S,S)-2,3-Butanediol <=> NADH + H+ + (S)-Acetoin in the cytosol. (S,S)-Butane-2,3-diol:NAD+ oxidoreductase, encoded by 1423728_._3_._peg_._1361.
- CoA + Myristoyl-ACP <=> Myristoyl-CoA + ACP in the cytosol. [Acyl-carrier-protein] acetyltransferase, encoded by 1423728_._3_._peg_._1635.
- CoA + H+ + Octodecanoyl-ACP <=> strcoa + ACP in the cytosol. stearyl-ACP:[acyl-carrier-protein] transferase (EC 2.3.1.3), encoded by 1423728_._3_._peg_._1635.
- CoA + 2 H+ + 13-methyl-tetra-decanoyl-ACP <=> fa3coa + ACP in the cytosol. 13-methyl-tetra-decanoyl-ACP:[acyl-carrier-protein] transferase (EC 2.3.1.0), encoded by 1423728_._3_._peg_._1635.
- 2-Methylbutyryl-CoA + ACP <=> CoA + H+ + 2-methylbutyryl-ACP in the cytosol. 2-methylbutanoyl-CoA:[acyl-carrier-protein] transferase (EC 2.3.1.0), encoded by 1423728_._3_._peg_._1635.
- Malonyl-acyl-carrierprotein- + 2-methylbutyryl-ACP => CO2 + ACP + 4-methyl-3-oxo-hexanoyl-ACP in the cytosol. 4-methyl-3-oxo-hexanoyl-ACP:malonyl-[acyl-carrier-protein] C-acyltransferase (decarboxylating) (EC 2.3.1.0), encoded by 1423728_._3_._peg_._1633 and 1423728_._3_._peg_._1637.
- Isobutyryl-CoA + ACP <=> CoA + H+ + isobutyryl-ACP in the cytosol. 2-methylpropionyl-CoA:[acyl-carrier-protein] transferase (EC 2.3.1.0), encoded by 1423728_._3_._peg_._1635.
- Malonyl-acyl-carrierprotein- + isobutyryl-ACP => CO2 + ACP + 4-methyl-3-oxo-pentanoyl-ACP in the cytosol. 2-methylpropionyl-ACP:malonyl-[acyl-carrier-protein] C-acyltransferase (decarboxylating) (EC 2.3.1.0), encoded by 1423728_._3_._peg_._1633 and 1423728_._3_._peg_._1637.
- CoA + 2 H+ + 14-methyl-hexa-decanoyl-ACP <=> fa12coa + ACP in the cytosol. 14-methyl-hexa-decanoyl-ACP:[acyl-carrier-protein] transferase (EC 2.3.1.0), encoded by 1423728_._3_._peg_._1635.
- Glycerol-3-phosphate + fa12coa => CoA + 1-anteisoheptadecanoyl-sn-glycerol 3-phosphate in the cytosol. anteisoheptadecanoyl-glycerol-3-phosphate O-acyltransferase (EC 2.3.1.15), no gene assigned.
- fa12coa + 1-anteisoheptadecanoyl-sn-glycerol 3-phosphate => CoA + H+ + 1,2-dianteisoheptadecanoyl-sn-glycerol 3-phosphate in the cytosol. anteisoheptadecanoyl-1-acylglycerol-3-phosphate O-acyltransferase (EC 2.3.1.51), no gene assigned.
- ATP + 1,2-Dianteisoheptadecanoyl-sn-glycerol <=> ADP + 1,2-dianteisoheptadecanoyl-sn-glycerol 3-phosphate in the cytosol. anteisoheptadecanoyl-Diacylglycerol kinase (EC 2.7.1.107), encoded by 1423728_._3_._peg_._21.
- CTP + 1,2-dianteisoheptadecanoyl-sn-glycerol 3-phosphate <=> PPi + H+ + CDP-1,2-dianteisoheptadecanoylglycerol in the cytosol. anteisoheptadecanoyl-phosphatidate cytidylyltransferase (EC 2.7.7.41), encoded by 1423728_._3_._peg_._1213.
- Glycerol-3-phosphate + CDP-1,2-dianteisoheptadecanoylglycerol <=> CMP + Dianteisoheptadecanoylphosphatidylglycerophosphate in the cytosol. anteisoheptadecanoyl-CDPdiacylglycerol:sn-glycerol-3-phosphate 3-phosphatidyltransferase (EC 2.7.8.5), encoded by 1423728_._3_._peg_._392.
- H2O + Dianteisoheptadecanoylphosphatidylglycerophosphate => Phosphate + H+ + Dianteisoheptadecanoylphosphatidylglycerol in the cytosol. anteisoheptadecanoyl-Phosphatidylglycerophosphate phosphohydrolase (EC 3.1.3.27), no gene assigned.
- 2 Dianteisoheptadecanoylphosphatidylglycerol => Glycerol + Anteisoheptadecanoylcardiolipin (B. subtilis) in the cytosol. anteisoheptadecanoyl-cardiolipin synthase, no gene assigned.
- H2O + Glycerophosphoglycerol <=> H+ + Glycerol-3-phosphate + Glycerol in the cytosol. Glycerophosphodiester phosphodiesterase (Glycerophosphoglycerol) (EC 3.1.4.46), encoded by 1423728_._3_._peg_._1434 or 1423728_._3_._peg_._2072 or 1423728_._3_._peg_._455 or 1423728_._3_._peg_._463.
- Glycerol-3-phosphate + CDP-1,2-diisopentadecanoylglycerol <=> CMP + Diisopentadecanoylphosphatidylglycerophosphate in the cytosol. isopentadecanoyl-CDPdiacylglycerol:sn-glycerol-3-phosphate 3-phosphatidyltransferase (EC 2.7.8.5), encoded by 1423728_._3_._peg_._392.
- Glycerol-3-phosphate + CDP-1,2-dianteisopentadecanoylglycerol <=> CMP + Dianteisopentadecanoylphosphatidylglycerophosphate in the cytosol. anteisopentadecanoyl-CDPdiacylglycerol:sn-glycerol-3-phosphate 3-phosphatidyltransferase (EC 2.7.8.5), encoded by 1423728_._3_._peg_._392.
- Glycerol-3-phosphate + CDP-1,2-dihexadecanoylglycerol <=> CMP + Phosphatidylglycerophosphate dihexadecanoyl in the cytosol. Phosphatidylglycerol synthase (n-C16:0) (EC 2.7.8.5), encoded by 1423728_._3_._peg_._392.
- Glycerol-3-phosphate + CDP-1,2-dioctadec-11-enoylglycerol <=> CMP + Phosphatidylglycerophosphate dioctadec-11-enoyl in the cytosol. Phosphatidylglycerol synthase (n-C18:1) (EC 2.7.8.5), encoded by 1423728_._3_._peg_._392.
- Glycerol-3-phosphate + CDP-1,2-diisohexadecanoylglycerol <=> CMP + Diisohexadecanoylphosphatidylglycerophosphate in the cytosol. isohexadecanoyl-CDPdiacylglycerol:sn-glycerol-3-phosphate 3-phosphatidyltransferase (EC 2.7.8.5), encoded by 1423728_._3_._peg_._392.
- Glycerol-3-phosphate + CDP-1,2-dioctadecanoylglycerol <=> CMP + Phosphatidylglycerophosphate dioctadecanoyl in the cytosol. Phosphatidylglycerol synthase (n-C18:0) (EC 2.7.8.5), encoded by 1423728_._3_._peg_._392.
- Glycerol-3-phosphate + CDP-1,2-ditetradec-7-enoylglycerol <=> CMP + Phosphatidylglycerophosphate ditetradec-7-enoyl in the cytosol. Phosphatidylglycerol synthase (n-C14:1) (EC 2.7.8.5), encoded by 1423728_._3_._peg_._392.
- Glycerol-3-phosphate + CDP-1,2-ditetradecanoylglycerol <=> CMP + Phosphatidylglycerophosphate ditetradecanoyl in the cytosol. Phosphatidylglycerol synthase (n-C14:0) (EC 2.7.8.5), encoded by 1423728_._3_._peg_._392.
- Glycerol-3-phosphate + CDP-1,2-diisoheptadecanoylglycerol <=> CMP + Diisoheptadecanoylphosphatidylglycerophosphate in the cytosol. isoheptadecanoyl-CDPdiacylglycerol:sn-glycerol-3-phosphate 3-phosphatidyltransferase (EC 2.7.8.5), encoded by 1423728_._3_._peg_._392.
- H2O + Diisoheptadecanoylphosphatidylglycerophosphate => Phosphate + H+ + Diisoheptadecanoylphosphatidylglycerol in the cytosol. isoheptadecanoyl-Phosphatidylglycerophosphate phosphohydrolase (EC 3.1.3.27), no gene assigned.
- 2 Diisoheptadecanoylphosphatidylglycerol => Glycerol + Isoheptadecanoylcardiolipin (B. subtilis) in the cytosol. isoheptadecanoyl-cardiolipin synthase, no gene assigned.
- Glycerol-3-phosphate + CDP-1,2-diisotetradecanoylglycerol <=> CMP + Diisotetradecanoylphosphatidylglycerophosphate in the cytosol. isotetradecanoyl-CDPdiacylglycerol:sn-glycerol-3-phosphate 3-phosphatidyltransferase (EC 2.7.8.5), encoded by 1423728_._3_._peg_._392.
- Glycerol-3-phosphate + CDP-1,2-didodecanoylglycerol <=> CMP + Phosphatidylglycerophosphate didodecanoyl in the cytosol. Phosphatidylglycerol synthase (n-C12:0) (EC 2.7.8.5), encoded by 1423728_._3_._peg_._392.
- Glycerol-3-phosphate + CDP-1,2-dihexadec-9-enoylglycerol <=> CMP + Phosphatidylglycerophosphate dihexadec-9-enoyl in the cytosol. Phosphatidylglycerol synthase (n-C16:1) (EC 2.7.8.5), encoded by 1423728_._3_._peg_._392.
- 2 H+ + Glycerol-3-phosphate + ocdca => H2O + 2-octadecanoyl-sn-glycerol 3-phosphate in the cytosol. Lysophospholipase L2 (2-acylglycerophosphotidate, n-C18:0) (EC 3.1.1.5), no gene assigned.
- H+ + ocdca + 2-octadecanoyl-sn-glycerol 3-phosphate => H2O + 1,2-dioctadecanoyl-sn-glycerol 3-phosphate in the cytosol. Phospholipase A1 (phosphatidate, n-C18:0) (periplasm) (EC 3.1.1.32), no gene assigned.
- CTP + 1,2-dioctadecanoyl-sn-glycerol 3-phosphate <=> PPi + H+ + CDP-1,2-dioctadecanoylglycerol in the cytosol. CDP-diacylglycerol synthetase (n-C18:0) (EC 2.7.7.41), encoded by 1423728_._3_._peg_._1213.
- ATP + 1,2-Diacyl-sn-glycerol dioctadecanoyl <=> ADP + 1,2-dioctadecanoyl-sn-glycerol 3-phosphate in the cytosol. diacylglycerol kinase (n-C18:0) (EC 2.7.1.107), encoded by 1423728_._3_._peg_._21.
- Glycerol-3-phosphate + fa11coa => CoA + 1-isoheptadecanoyl-sn-glycerol 3-phosphate in the cytosol. isoheptadecanoyl-glycerol-3-phosphate O-acyltransferase (EC 2.3.1.15), no gene assigned.
- fa11coa + 1-isoheptadecanoyl-sn-glycerol 3-phosphate => CoA + H+ + 1,2-diisoheptadecanoyl-sn-glycerol 3-phosphate in the cytosol. isoheptadecanoyl-1-acylglycerol-3-phosphate O-acyltransferase (EC 2.3.1.51), no gene assigned.
- ATP + 1,2-Diisoheptadecanoyl-sn-glycerol <=> ADP + 1,2-diisoheptadecanoyl-sn-glycerol 3-phosphate in the cytosol. isoheptadecanoyl-Diacylglycerol kinase (EC 2.7.1.107), encoded by 1423728_._3_._peg_._21.
- CTP + 1,2-diisoheptadecanoyl-sn-glycerol 3-phosphate <=> PPi + H+ + CDP-1,2-diisoheptadecanoylglycerol in the cytosol. isoheptadecanoyl-phosphatidate cytidylyltransferase (EC 2.7.7.41), encoded by 1423728_._3_._peg_._1213.
- L-Serine + CDP-1,2-diisoheptadecanoylglycerol => CMP + 2 H+ + Diisoheptadecanoylphosphatidylserine in the cytosol. isoheptadecanoyl-CDPdiacylglycerol-serine O-phosphatidyltransferase (EC 2.7.8.8), no gene assigned.
- 2 H+ + Diisoheptadecanoylphosphatidylserine => CO2 + Diisoheptadecanoylphosphatidylethanolamine in the cytosol. isoheptadecanoyl-phosphatidylserine decarboxylase (EC 4.1.1.65), no gene assigned.
- L-Serine + CDP-1,2-dianteisoheptadecanoylglycerol => CMP + 2 H+ + Dianteisoheptadecanoylphosphatidylserine in the cytosol. anteisoheptadecanoyl-CDPdiacylglycerol-serine O-phosphatidyltransferase (EC 2.7.8.8), no gene assigned.
- 2 H+ + Dianteisoheptadecanoylphosphatidylserine => CO2 + Dianteisoheptadecanoylphosphatidylethanolamine in the cytosol. anteisoheptadecanoyl-phosphatidylserine decarboxylase (EC 4.1.1.65), no gene assigned.
- CoA + 2 H+ + 12-methyl-tetra-decanoyl-ACP <=> fa4coa + ACP in the cytosol. 12-methyl-tetra-decanoyl-ACP:[acyl-carrier-protein] transferase (EC 2.3.1.0), encoded by 1423728_._3_._peg_._1635.
- CoA + 2 H+ + 12-methyl-tridecanoyl-ACP <=> fa1coa + ACP in the cytosol. 12-methyl-tridecanoyl-ACP:[acyl-carrier-protein] transferase (EC 2.3.1.0), encoded by 1423728_._3_._peg_._1635.
- CoA + 2 H+ + 15-methyl-hexa-decanoyl-ACP <=> fa11coa + ACP in the cytosol. 15-methyl-hexa-decanoyl-ACP:[acyl-carrier-protein] transferase (EC 2.3.1.0), encoded by 1423728_._3_._peg_._1635.
- CoA + 2 H+ + 14-methyl-pentadecanoyl-ACP <=> fa6coa + ACP in the cytosol. 14-methyl-pentadecanoyl-ACP:[acyl-carrier-protein] transferase (EC 2.3.1.0), encoded by 1423728_._3_._peg_._1635.
- Isovaleryl-CoA + ACP <=> CoA + H+ + isovaleryl-ACP in the cytosol. 3-methylbutanoyl-CoA:[acyl-carrier-protein] transferase (EC 2.3.1.0), encoded by 1423728_._3_._peg_._1635.
- Malonyl-acyl-carrierprotein- + isovaleryl-ACP => CO2 + ACP + 5-methyl-3-oxo-hexanoyl-ACP in the cytosol. 3-methylbutanoyl-ACP:malonyl-[acyl-carrier-protein] C-acyltransferase (decarboxylating) (EC 2.3.1.0), encoded by 1423728_._3_._peg_._1633 and 1423728_._3_._peg_._1637.
- NADPH + H+ + 5-methyl-3-oxo-hexanoyl-ACP => NADP + 5-methyl-3-hydroxy-hexanoyl-ACP in the cytosol. 5-methyl-3-oxo-hexanoyl-ACP:NADP+ oxidoreductase (EC 1.1.1.0), no gene assigned.
- 5-methyl-3-hydroxy-hexanoyl-ACP => H2O + 5-methyl-trans-hex-2-enoyl-ACP in the cytosol. 5-methyl-3-hydroxy-hexanoyl-ACP hydro-lyase (EC 4.2.1.0), no gene assigned.
- NADH + H+ + 5-methyl-trans-hex-2-enoyl-ACP => NAD + 5-methyl-hexanoyl-ACP in the cytosol. 5-methyl-trans-hex-2-enoyl-ACP:NAD+ oxidoreductase (A-specific) (EC 1.3.1.0), encoded by 1423728_._3_._peg_._1643.
- Malonyl-acyl-carrierprotein- + 5-methyl-hexanoyl-ACP => CO2 + ACP + 7-methyl-3-oxo-octanoyl-ACP in the cytosol. 5-methyl-hexanoyl-ACP:malonyl-[acyl-carrier-protein] C-acyltransferase (decarboxylating) (EC 2.3.1.0), encoded by 1423728_._3_._peg_._1633 and 1423728_._3_._peg_._1637.
- NADPH + H+ + 7-methyl-3-oxo-octanoyl-ACP => NADP + 7-methyl-3-hydroxy-octanoyl-ACP in the cytosol. 7-methyl-3-oxo-octanoyl-ACP:NADP+ oxidoreductase (EC 1.1.1.0), no gene assigned.
- 7-methyl-3-hydroxy-octanoyl-ACP => H2O + 7-methyl-trans-oct-2-enoyl-ACP in the cytosol. 7-methyl-3-hydroxy-octanoyl-ACP hydro-lyase (EC 4.2.1.0), no gene assigned.
- NADH + H+ + 7-methyl-trans-oct-2-enoyl-ACP => NAD + 7-methyl-octanoyl-ACP in the cytosol. 7-methyl-trans-oct-2-enoyl-ACP:NAD+ oxidoreductase (A-specific) (EC 1.3.1.0), encoded by 1423728_._3_._peg_._1643.
- Malonyl-acyl-carrierprotein- + 7-methyl-octanoyl-ACP => CO2 + ACP + 9-methyl-3-oxo-decanoyl-ACP in the cytosol. 7-methyl-octanoyl-ACP:malonyl-[acyl-carrier-protein] C-acyltransferase (decarboxylating) (EC 2.3.1.0), encoded by 1423728_._3_._peg_._1633 and 1423728_._3_._peg_._1637.
- NADPH + H+ + 9-methyl-3-oxo-decanoyl-ACP => NADP + 9-methyl-3-hydroxy-decanoyl-ACP in the cytosol. 9-methyl-3-oxo-decanoyl-ACP:NADP+ oxidoreductase (EC 1.1.1.0), no gene assigned.
- 9-methyl-3-hydroxy-decanoyl-ACP => H2O + 9-methyl-trans-dec-2-enoyl-ACP in the cytosol. 9-methyl-3-hydroxy-decanoyl-ACP hydro-lyase (EC 4.2.1.0), no gene assigned.
- NADH + H+ + 9-methyl-trans-dec-2-enoyl-ACP => NAD + 9-methyl-decanoyl-ACP in the cytosol. 9-methyl-trans-dec-2-enoyl-ACP:NAD+ oxidoreductase (A-specific) (EC 1.3.1.0), encoded by 1423728_._3_._peg_._1643.
- Malonyl-acyl-carrierprotein- + 9-methyl-decanoyl-ACP => CO2 + ACP + 11-methyl-3-oxo-dodecanoyl-ACP in the cytosol. 9-methyl-decanoyl-ACP:malonyl-[acyl-carrier-protein] C-acyltransferase (decarboxylating) (EC 2.3.1.0), encoded by 1423728_._3_._peg_._1633 and 1423728_._3_._peg_._1637.
- NADPH + H+ + 11-methyl-3-oxo-dodecanoyl-ACP => NADP + 11-methyl-3-hydroxy-dodecanoyl-ACP in the cytosol. 11-methyl-3-oxo-dodecanoyl-ACP:NADP+ oxidoreductase (EC 1.1.1.0), no gene assigned.
- 11-methyl-3-hydroxy-dodecanoyl-ACP => H2O + 11-methyl-trans-dodec-2-enoyl-ACP in the cytosol. 11-methyl-3-hydroxy-dodecanoyl-ACP hydro-lyase (EC 4.2.1.0), no gene assigned.
- NADH + H+ + 11-methyl-trans-dodec-2-enoyl-ACP => NAD + 11-methyl-dodecanoyl-ACP in the cytosol. 11-methyl-trans-dodec-2-enoyl-ACP:NAD+ oxidoreductase (A-specific) (EC 1.3.1.0), encoded by 1423728_._3_._peg_._1643.
- Malonyl-acyl-carrierprotein- + 11-methyl-dodecanoyl-ACP => CO2 + ACP + 13-methyl-3-oxo-tetra-decanoyl-ACP in the cytosol. 11-methyl-dodecanoyl-ACP:malonyl-[acyl-carrier-protein] C-acyltransferase (decarboxylating) (EC 2.3.1.0), encoded by 1423728_._3_._peg_._1633 and 1423728_._3_._peg_._1637.
- NADPH + H+ + 13-methyl-3-oxo-tetra-decanoyl-ACP => NADP + 13-methyl-3-hydroxy-tetra-decanoyl-ACP in the cytosol. 13-methyl-3-oxo-tetra-decanoyl-ACP:NADP+ oxidoreductase (EC 1.1.1.0), no gene assigned.
- 13-methyl-3-hydroxy-tetra-decanoyl-ACP => H2O + 13-methyl-trans-tetra-dec-2-enoyl-ACP in the cytosol. 13-methyl-3-hydroxy-tetra-decanoyl-ACP hydro-lyase (EC 4.2.1.0), no gene assigned.
- NADH + H+ + 13-methyl-trans-tetra-dec-2-enoyl-ACP => NAD + 13-methyl-tetra-decanoyl-ACP in the cytosol. 13-methyl-trans-tetra-dec-2-enoyl-ACP:NAD+ oxidoreductase (A-specific) (EC 1.3.1.0), encoded by 1423728_._3_._peg_._1643.
- Malonyl-acyl-carrierprotein- + 13-methyl-tetra-decanoyl-ACP => CO2 + ACP + 15-methyl-3-oxo-hexa-decanoyl-ACP in the cytosol. 13-methyl-tetra-decanoyl-ACP:malonyl-[acyl-carrier-protein] C-acyltransferase (decarboxylating) (EC 2.3.1.0), encoded by 1423728_._3_._peg_._1633 and 1423728_._3_._peg_._1637.
- NADPH + H+ + 15-methyl-3-oxo-hexa-decanoyl-ACP => NADP + 15-methyl-3-hydroxy-hexa-decanoyl-ACP in the cytosol. 15-methyl-3-oxo-hexa-decanoyl-ACP:NADP+ oxidoreductase (EC 1.1.1.0), no gene assigned.
- 15-methyl-3-hydroxy-hexa-decanoyl-ACP => H2O + 15-methyl-trans-hexa-dec-2-enoyl-ACP in the cytosol. 15-methyl-3-hydroxy-hexa-decanoyl-ACP hydro-lyase (EC 4.2.1.0), no gene assigned.
- NADH + H+ + 15-methyl-trans-hexa-dec-2-enoyl-ACP => NAD + 15-methyl-hexa-decanoyl-ACP in the cytosol. 15-methyl-trans-hexa-dec-2-enoyl-ACP:NAD+ oxidoreductase (A-specific) (EC 1.3.1.0), encoded by 1423728_._3_._peg_._1643.
- NADPH + H+ + 4-methyl-3-oxo-hexanoyl-ACP => NADP + 4-methyl-3-hydroxy-hexanoyl-ACP in the cytosol. 4-methyl-3-oxo-hexanoyl-ACP:NADP+ oxidoreductase (EC 1.1.1.0), no gene assigned.
- 4-methyl-3-hydroxy-hexanoyl-ACP => H2O + 4-methyl-trans-hex-2-enoyl-ACP in the cytosol. 4-methyl-3-hydroxy-hexanoyl-ACP hydro-lyase (EC 4.2.1.0), no gene assigned.
- NADH + H+ + 4-methyl-trans-hex-2-enoyl-ACP => NAD + 4-methyl-hexanoyl-ACP in the cytosol. 4-methyl-trans-hex-2-enoyl-ACP:NAD+ oxidoreductase (A-specific) (EC 1.3.1.0), encoded by 1423728_._3_._peg_._1643.
- Malonyl-acyl-carrierprotein- + 4-methyl-hexanoyl-ACP => CO2 + ACP + 6-methyl-3-oxo-octanoyl-ACP in the cytosol. 4-methyl-hexanoyl-ACP:malonyl-[acyl-carrier-protein] C-acyltransferase (decarboxylating) (EC 2.3.1.0), encoded by 1423728_._3_._peg_._1633 and 1423728_._3_._peg_._1637.
- NADPH + H+ + 6-methyl-3-oxo-octanoyl-ACP => NADP + 6-methyl-3-hydroxy-octanoyl-ACP in the cytosol. 6-methyl-3-oxo-octanoyl-ACP:NADP+ oxidoreductase (EC 1.1.1.0), no gene assigned.
- 6-methyl-3-hydroxy-octanoyl-ACP => H2O + 6-methyl-trans-oct-2-enoyl-ACP in the cytosol. 6-methyl-3-hydroxy-octanoyl-ACP hydro-lyase (EC 4.2.1.0), no gene assigned.
- NADH + H+ + 6-methyl-trans-oct-2-enoyl-ACP => NAD + 6-methyl-octanoyl-ACP in the cytosol. 6-methyl-trans-oct-2-enoyl-ACP:NAD+ oxidoreductase (A-specific) (EC 1.3.1.0), encoded by 1423728_._3_._peg_._1643.
- Malonyl-acyl-carrierprotein- + 6-methyl-octanoyl-ACP => CO2 + ACP + 8-methyl-3-oxo-decanoyl-ACP in the cytosol. 6-methyl-octanoyl-ACP:malonyl-[acyl-carrier-protein] C-acyltransferase (decarboxylating) (EC 2.3.1.0), encoded by 1423728_._3_._peg_._1633 and 1423728_._3_._peg_._1637.
- NADPH + H+ + 8-methyl-3-oxo-decanoyl-ACP => NADP + 8-methyl-3-hydroxy-decanoyl-ACP in the cytosol. 8-methyl-3-oxo-decanoyl-ACP:NADP+ oxidoreductase (EC 1.1.1.0), no gene assigned.
- 8-methyl-3-hydroxy-decanoyl-ACP => H2O + 8-methyl-trans-dec-2-enoyl-ACP in the cytosol. 8-methyl-3-hydroxy-decanoyl-ACP hydro-lyase (EC 4.2.1.0), no gene assigned.
- NADH + H+ + 8-methyl-trans-dec-2-enoyl-ACP => NAD + 8-methyl-decanoyl-ACP in the cytosol. 8-methyl-trans-dec-2-enoyl-ACP:NAD+ oxidoreductase (A-specific) (EC 1.3.1.0), encoded by 1423728_._3_._peg_._1643.
- Malonyl-acyl-carrierprotein- + 8-methyl-decanoyl-ACP => CO2 + ACP + 10-methyl-3-oxo-dodecanoyl-ACP in the cytosol. 8-methyl-decanoyl-ACP:malonyl-[acyl-carrier-protein] C-acyltransferase (decarboxylating) (EC 2.3.1.0), encoded by 1423728_._3_._peg_._1633 and 1423728_._3_._peg_._1637.
- NADPH + H+ + 10-methyl-3-oxo-dodecanoyl-ACP => NADP + 10-methyl-3-hydroxy-dodecanoyl-ACP in the cytosol. 10-methyl-3-oxo-dodecanoyl-ACP:NADP+ oxidoreductase (EC 1.1.1.0), no gene assigned.
- 10-methyl-3-hydroxy-dodecanoyl-ACP => H2O + 10-methyl-trans-dodec-2-enoyl-ACP in the cytosol. 10-methyl-3-hydroxy-dodecanoyl-ACP hydro-lyase (EC 4.2.1.0), no gene assigned.
- NADH + H+ + 10-methyl-trans-dodec-2-enoyl-ACP => NAD + 10-methyl-dodecanoyl-ACP in the cytosol. 10-methyl-trans-dodec-2-enoyl-ACP:NAD+ oxidoreductase (A-specific) (EC 1.3.1.0), encoded by 1423728_._3_._peg_._1643.
- Malonyl-acyl-carrierprotein- + 10-methyl-dodecanoyl-ACP => CO2 + ACP + 12-methyl-3-oxo-tetra-decanoyl-ACP in the cytosol. 10-methyl-dodecanoyl-ACP:malonyl-[acyl-carrier-protein] C-acyltransferase (decarboxylating) (EC 2.3.1.0), encoded by 1423728_._3_._peg_._1633 and 1423728_._3_._peg_._1637.
- NADPH + H+ + 12-methyl-3-oxo-tetra-decanoyl-ACP => NADP + 12-methyl-3-hydroxy-tetra-decanoyl-ACP in the cytosol. 12-methyl-3-oxo-tetra-decanoyl-ACP:NADP+ oxidoreductase (EC 1.1.1.0), no gene assigned.
- 12-methyl-3-hydroxy-tetra-decanoyl-ACP => H2O + 12-methyl-trans-tetra-dec-2-enoyl-ACP in the cytosol. 12-methyl-3-hydroxy-tetra-decanoyl-ACP hydro-lyase (EC 4.2.1.0), no gene assigned.
- NADH + H+ + 12-methyl-trans-tetra-dec-2-enoyl-ACP => NAD + 12-methyl-tetra-decanoyl-ACP in the cytosol. 12-methyl-trans-tetra-dec-2-enoyl-ACP:NAD+ oxidoreductase (A-specific) (EC 1.3.1.0), encoded by 1423728_._3_._peg_._1643.
- Malonyl-acyl-carrierprotein- + 12-methyl-tetra-decanoyl-ACP => CO2 + ACP + 14-methyl-3-oxo-hexa-decanoyl-ACP in the cytosol. 12-methyl-tetra-decanoyl-ACP:malonyl-[acyl-carrier-protein] C-acyltransferase (decarboxylating) (EC 2.3.1.0), encoded by 1423728_._3_._peg_._1633 and 1423728_._3_._peg_._1637.
- NADPH + H+ + 14-methyl-3-oxo-hexa-decanoyl-ACP => NADP + 14-methyl-3-hydroxy-hexa-decanoyl-ACP in the cytosol. 14-methyl-3-oxo-hexa-decanoyl-ACP:NADP+ oxidoreductase (EC 1.1.1.0), no gene assigned.
- 14-methyl-3-hydroxy-hexa-decanoyl-ACP => H2O + 14-methyl-trans-hexa-dec-2-enoyl-ACP in the cytosol. 14-methyl-3-hydroxy-hexa-decanoyl-ACP hydro-lyase (EC 4.2.1.0), no gene assigned.
- NADH + H+ + 14-methyl-trans-hexa-dec-2-enoyl-ACP => NAD + 14-methyl-hexa-decanoyl-ACP in the cytosol. 14-methyl-trans-hexa-dec-2-enoyl-ACP:NAD+ oxidoreductase (A-specific) (EC 1.3.1.0), encoded by 1423728_._3_._peg_._1643.
- => DNA replication in the cytosol. DNA replication, encoded by (1423728_._3_._peg_._1059 or 1423728_._3_._peg_._1404) and 1423728_._3_._peg_._112 and 1423728_._3_._peg_._113 and 1423728_._3_._peg_._1177 and 1423728_._3_._peg_._1183 and 1423728_._3_._peg_._127 and 1423728_._3_._peg_._1408 and 1423728_._3_._peg_._1409 and 1423728_._3_._peg_._1412 and 1423728_._3_._peg_._1413 and 1423728_._3_._peg_._142 and 1423728_._3_._peg_._2232 and 1423728_._3_._peg_._34 and 1423728_._3_._peg_._40 and 1423728_._3_._peg_._50 and 1423728_._3_._peg_._573 and 1423728_._3_._peg_._64 and 1423728_._3_._peg_._924.
- ATP + Guanidinoethyl methyl phosphate <=> ADP + H+ + N'-Phosphoguanidinoethyl methyl phosphate in the cytosol. ATP:guanidinoethyyl-methyl-phosphate phosphotransferase (EC 2.7.3.7), encoded by 1423728_._3_._peg_._1690.
- Succinylbenzoyl-CoA => CoA + 1-4-Dihydroxy-2-naphthoate in the cytosol. O-Succinylbenzoyl-CoA 1,4-dihydroxy-2-naphthoate-lyase (EC 4.1.3.36), encoded by 1423728_._3_._peg_._1703.
- ATP + H+ + ribose-5-phosphate <=> ADP + Ribose 1,5-bisphosphate in the cytosol. ATP:D-ribose-5-phosphate 1-phosphotransferase (EC 2.7.1.18), encoded by 1423728_._3_._peg_._658.
- CMP-N-acetylneuraminate + GT1a <=> CMP + H+ + GQ1 in the cytosol. rxn03463 (EC 2.4.99.8), encoded by 1423728_._3_._peg_._150.
- Neu5Ac + GT1b <=> H2O + GQ1 in the cytosol. Acylneuraminyl hydrolase (EC 3.2.1.18), encoded by 1423728_._3_._peg_._745.
- H2O + LACT <=> D-Glucose + Galactose in the cytosol. Lactose galactohydrolase (EC 3.2.1.108, 3.2.1.23), encoded by 1423728_._3_._peg_._880 or 1423728_._3_._peg_._881.
- H2O + Maltopentaose <=> D-Glucose + Maltotetraose in the cytosol. Maltodextrin glucosidase (maltopentaose), encoded by 1423728_._3_._peg_._441.
- 2 H+ + 2 Glucose-1-phosphate <=> D-Glucose + D-glucose-1,6-biphosphate in the cytosol. D-Glucose-1-phosphate:D-glucose-1-phosphate 6-phosphotransferase (EC 2.7.1.41), encoded by 1423728_._3_._peg_._903.
- H2O + Maltohexaose <=> D-Glucose + Maltopentaose in the cytosol. Maltodextrin glucosidase (maltohexaose), encoded by 1423728_._3_._peg_._441.
- H2O + Maltotetraose <=> D-Glucose + Amylotriose in the cytosol. Maltodextrin glucosidase (maltotetraose), encoded by 1423728_._3_._peg_._441.